Organism: Bos taurus
Category: Metabolic
Propagated by homology from PW042639

## Summary
A triglyceride (TG, triacylglycerol, TAG, or triacylglyceride) is an ester derived from glycerol and three fatty acids. Triglycerides are the main constituents of body fat in humans and other animals, as well as vegetable fat. They are also present in the blood to enable the bidirectional transference of adipose fat and blood glucose from the liver, and are a major component of human skin oils. (Wikipedia) De novo biosynthesis of triglycerides is also known as the phosphatidic acid pathway, and it is mainly associated with the liver and adipose tissue. All membrane-localized enzymes are coloured dark green in the image. First, dihydroxyacetone phosphate (or glycerone phosphate) from glycolysis is used by the cytosolic enzyme glycerol-3-phosphate dehydrogenase [NAD(+)] to synthesize sn-glycerol 3-phosphate. Second, the mitochondrial outer membrane enzyme glycerol-3-phosphate acyltransferase esterifies an acyl-group to the sn-1 position of sn-glycerol 3-phosphate to form 1-acyl-sn-glycerol 3-phosphate (lysophosphatidic acid or LPA). The next three steps are localized to the endoplasmic reticulum membrane. The enzyme 1-acyl-sn-glycerol-3-phosphate acyltransferase converts LPA into phosphatidic acid (1,2-diacyl-sn-glycerol 3-phosphate) by esterifying an acyl-group to the sn-2 position of the glycerol backbone. Next, magnesium-dependent phosphatidate phosphatase catalyzes the conversion of phosphatidic acid into diacylglycerol. Last, the enzyme diacylglycerol O-acyltransferase synthesizes triacylglycerol from diacylglycerol and a fatty acyl-CoA.

## Proteins
Glycerol-3-phosphate dehydrogenase [NAD(+)], cytoplasmic (GPD1, Q5EA88)

## Metabolites
Coenzyme A; DG(i-22:0/16:0/0:0); Dihydroxyacetone phosphate; Docosanoyl-CoA; Glycerol 3-phosphate; Hydrogen Ion; Isodocosanoyl-CoA; LysoPA(i-22:0/0:0); NAD; NADH; PA(i-22:0/16:0); Phosphate; TG(i-22:0/16:0/22:0); Water

## Reactions among these elements
1. PA(i-22:0/16:0) + Water => DG(i-22:0/16:0/0:0) + Phosphate; enzyme: Phosphatidate phosphatase
2. DG(i-22:0/16:0/0:0) + Docosanoyl-CoA => TG(i-22:0/16:0/22:0) + Coenzyme A; enzyme: Diacylglycerol O-acyltransferase
3. Dihydroxyacetone phosphate + NADH => Glycerol 3-phosphate + NAD; enzyme: Glycerol-3-phosphate dehydrogenase [NAD(+)], cytoplasmic (GPD1)
4. Isodocosanoyl-CoA + Glycerol 3-phosphate => Coenzyme A + LysoPA(i-22:0/0:0); enzyme: Glycerol-3-phosphate acyltransferase (GNPAT)

Pathway: De Novo Triacylglycerol Biosynthesis TG(i-22:0/16:0/22:0) (PW166795)